Starch and sucrose metabolism in an organism or community that the file does not name
Subsystem of SRR9222296.asm1 (Gibbons-Lab/2021_microbiome_course_data), a genome-scale metabolic model of an organism or community that the file does not name. It holds 13 reactions and 14 genes.
The model file names no subsystems; reactions are grouped by the subsystem or pathway that their identifiers have in BiGG, VMH, KEGG or MetaCyc, so a group may be only a fragment of its pathway.

1. 6PHBG_2
   Cellobiose 6 phosphate C12H21O14P + H2O → D-Glucose 6-phosphate + D-Glucose + 2 H+  (cytosol)
   Genes: k79_100_28 or k79_123_50 or k79_52_105

2. Maltose 6  phosphate glucosidase (MAL6PG), EC 3.2.1.122
   H2O + Maltose 6'-phosphate ⇌ D-Glucose 6-phosphate + D-Glucose  (cytosol)
   Genes: k79_100_28 or k79_52_105

3. Beta-glucosidase (BGLA), EC 3.2.1.21, 3.2.1.74
   Cellobiose + H2O ⇌ 2 D-Glucose  (cytosol)
   Genes: k79_123_50 or k79_73_146

4. Beta-glucoside kinase (BGLK)
   ATP + Cellobiose + H2O → ADP + D-Glucose 6-phosphate + D-Glucose + H+  (cytosol)
   Genes: k79_105_12

5. FFSD_2
   H2O + Sucrose 6-phosphate → Beta-D-fructose + D-Glucose 6-phosphate  (cytosol)
   Genes: k79_73_110

6. Glycogen synthase  ADPGlc   4 units (GLCS3_1)
   4 ADPglucose → 4 ADP + Glycogen 4 units linear glucan + 4 H+  (cytosol)
   Genes: k79_108_101

7. 1 4 alpha glucan branching enzyme  glyg4n   bglyg4n (GLBRAN3)
   Glycogen 4 units linear glucan → Branching glycogen 4 units  (cytosol)
   Genes: k79_56_20

8. Glycogen debranching enzyme  bglyg4n   glyg4n (GLDBRAN3)
   Branching glycogen 4 units → Glycogen 4 units linear glucan  (cytosol)
   Genes: k79_98_66

9. Isoamylase (ISOAML)
   Branching glycogen 4 units + H2O → Maltotetraose  (cytosol)
   Genes: k79_98_66

10. RXN-12960 (MAK)
   ATP + Maltose ⇌ ADP + H+ + Alpha-maltose 1-phosphate  (cytosol)
   Genes: k79_43_1

11. Maltosyltransferase  4 units specific (MALTT)
   2 Alpha-maltose 1-phosphate → Glycogen 4 units linear glucan + 2 Phosphate  (cytosol)
   Genes: k79_32_24

12. Alpha glucosidase (MALT), EC 3.2.1.20
   H2O + Maltose → 2 D-Glucose  (cytosol)
   Genes: k79_109_50 or k79_54_27

13. MNXR86162 (PEPA)
   Maltose + Phosphate → H2O + Maltose 6'-phosphate  (cytosol)
   Genes: k79_60_27

Genes: k79_100_28, k79_123_50, k79_52_105, k79_73_146, k79_105_12, k79_73_110, k79_56_20, k79_108_101, k79_98_66, k79_43_1, k79_109_50, k79_54_27, k79_32_24, k79_60_27